One subsystem of AGORA2 Blautia sp YL58, a genome-scale metabolic model of Blautia sp YL58, version 2.01: 13 reactions.

reaction | equation | compartment | EC | gene rule | PMID
Chorismate pyruvate lyase | chorismate -> 4-hydroxybenzoate + Pyruvate | cytosol | 4.1.3.40 | - | -
Hydroxybenzoate octaprenyltransferase | 4-hydroxybenzoate + all-trans-Octaprenyl diphosphate -> 3-Octaprenyl-4-hydroxybenzoate + Diphosphate | cytosol | 2.5.1.39 | - | -
Octaprenyl-hydroxybenzoate decarboxylase | 3-Octaprenyl-4-hydroxybenzoate + H+ -> 2-Octaprenylphenol + CO2 | cytosol | 4.1.1.- | - | -
2-Octaprenylphenol hydroxylase (anaerobic) | 2-Octaprenylphenol + 2 ATP + 3 H2O + NAD+ -> 2-Octaprenyl-6-hydroxyphenol + 2 ADP + 3 H+ + NADH + 2 phosphate | cytosol | - | - | -
2-octaprenyl-6-hydroxyphenol methylase | 2-Octaprenyl-6-hydroxyphenol + S-Adenosyl-L-methionine -> 2-Octaprenyl-6-methoxyphenol + S-Adenosyl-L-homocysteine + H+ | cytosol | 2.1.1.222, 2.1.1.64 | - | -
2-octaprenyl-6-methoxyphenol hydroxylase (anaerobic) | 2-Octaprenyl-6-methoxyphenol + 2 ATP + 3 H2O + NAD+ -> 2-Octaprenyl-6-methoxy-1,4-benzoquinol + 2 ADP + 3 H+ + NADH + 2 phosphate | cytosol | 1.14.13.- | - | -
2-Octaprenyl-6-methoxy-benzoquinol methylase | 2-Octaprenyl-6-methoxy-1,4-benzoquinol + S-Adenosyl-L-methionine -> 2-Octaprenyl-3-methyl-6-methoxy- 1,4-benzoquinol + S-Adenosyl-L-homocysteine + H+ | cytosol | 2.1.1.201 | - | -
2-Octaprenyl-3-methyl-6-methoxy-1,4-benzoquinol hydroxylase (anaerobic) | 2-Octaprenyl-3-methyl-6-methoxy- 1,4-benzoquinol + 2 ATP + 3 H2O + NAD+ -> 2-Octaprenyl-3-methyl-5-hydroxy-6-methoxy-1,4-benzoquinol + 2 ADP + 3 H+ + NADH + 2 phosphate | cytosol | 1.14.13.- | - | -
3-Dimethylubiquinonol 3-methyltransferase | 2-Octaprenyl-3-methyl-5-hydroxy-6-methoxy-1,4-benzoquinol + S-Adenosyl-L-methionine -> S-Adenosyl-L-homocysteine + H+ + Ubiquinol-8 | cytosol | 2.1.1.64 | - | -
S-adenosylmethione:2-demthylmenaquinone methyltransferase (menaquinone 7), reversed | S-Adenosyl-L-homocysteine + H+ + Menaquinone 7 -> 2-Demethylmenaquinone 7 + S-Adenosyl-L-methionine | cytosol | 2.1.1.163 | - | -
1,4-dihydroxy-2-naphthoate polyprenyltransferase | 2-Demethylmenaquinone 7 + CO2 + NADH + Diphosphate -> 1,4-Dihydroxy-2-naphthoate + all-trans-Heptaprenyl diphosphate + NAD+ | cytosol | 2.5.1.74 | - | -
1,4-dihydroxy-2-naphthoate octaprenyltransferase | 1,4-Dihydroxy-2-naphthoate + H+ + all-trans-Octaprenyl diphosphate -> 2-Demethylmenaquinol 8 + CO2 + Diphosphate | cytosol | 2.5.1.74 | - | -
S-adenosylmethione:2-demthylmenaquinole methyltransferase (menaquinone 8) | 2-Demethylmenaquinol 8 + S-Adenosyl-L-methionine -> S-Adenosyl-L-homocysteine + H+ + Menaquinol 8 | cytosol | 2.1.1.163 | - | -

Subsystem: Ubiquinone and other terpenoid-quinone biosynthesis